Pyruvate metabolism in Listeria grayi DSM 20601
Subsystem of Listeria_grayi_DSM_20601 (opencobra/cobratoolbox), a genome-scale metabolic model of Listeria grayi DSM 20601. It holds 16 reactions and 18 genes.

reaction | equation | compartment | EC | gene rule | PMID
aldehyde dehydrogenase (aminoacetaldehyde, nad[c]) | Aminoacetaldehyde + H2O + NAD+ ⇌ Glycine + 2 H+ + NADH | cytosol | - | 525367.9.peg.1227 | -
acetaldehyde dehydrogenase (acetylating) | acetaldehyde + CoA + NAD+ ⇌ Acetyl-CoA + H+ + NADH | cytosol | 1.2.1.10 | 525367.9.peg.235 | -
Acetyl-CoA:carbon-dioxide ligase (ADP-forming) | Acetyl-CoA + Carboxybiotin-carboxyl-carrier protein → Holocarboxylase (biotin covalent bound to Lys residue of apoC) + Malonyl-CoA | cytosol | - | 525367.9.peg.313 and 525367.9.peg.314 | -
phosphotransacetylase | Acetyl-CoA + phosphate ⇌ Acetyl phosphate + CoA | cytosol | 2.3.1.8 | 525367.9.peg.871 | -
acetate kinase | acetate + ATP ⇌ Acetyl phosphate + ADP | cytosol | 2.7.2.1, 2.7.2.15 | 525367.9.peg.303 | -
alcohol dehydrogenase (glycerol) | D-Glyceraldehyde + H+ + NADH ⇌ Glycerol + NAD+ | cytosol | 1.1.1.21, 1.1.1.72 | 525367.9.peg.235 | -
alcohol dehydrogenase (butanol) | butanol + NAD+ ⇌ Butanal + H+ + NADH | cytosol | 1.1.1, 1.1.1.- | 525367.9.peg.648 | -
Dihydroxyacetone phosphotransferase | glycerone + Phosphoenolpyruvate → Dihydroxyacetone phosphate + pyruvate | cytosol | 2.7.1.121 | 525367.9.peg.1864 and 525367.9.peg.1865 and 525367.9.peg.1866 | -
L-Lactate dehydrogenase, reversible | 2 Ferricytochrome c + (S)-lactate ⇌ 2 Ferrocytochrome C + 2 H+ + pyruvate | cytosol | - | 525367.9.peg.2117 or 525367.9.peg.618 | -
pyruvate formate lyase | CoA + pyruvate → Acetyl-CoA + Formate | cytosol | 2.3.1.54 | 525367.9.peg.497 and 525367.9.peg.498 | -
pyruvate oxidase | H2O + pyruvate + Ubiquinone-8 → acetate + CO2 + Ubiquinol-8 | cytosol | - | 525367.9.peg.859 | -
Lactaldehyde Dehydrogenase | H2O + (S)-lactaldehyde + NAD+ → 2 H+ + (S)-lactate + NADH | cytosol | 1.2.1.22 | 525367.9.peg.1457 | -
L-Lactate dehydrogenase (ubiquinone) | (S)-lactate + Ubiquinone-8 → pyruvate + Ubiquinol-8 | cytosol | 1.1.2.3 | 525367.9.peg.2117 or 525367.9.peg.618 | -
L-Lactate dehydrogenase (menaquinone) | (S)-lactate + Menaquinone 8 → Menaquinol 8 + pyruvate | cytosol | 1.1.2.3 | 525367.9.peg.2117 or 525367.9.peg.618 | -
Hydroxyacylglutathione Hydrolase | H2O + (R)-S-lactoylglutathionate(1-) → Reduced glutathione + H+ + (R)-lactate | cytosol | 3.1.2.6 | 525367.9.peg.734 | -
Lactoylglutathione Lyase | Reduced glutathione + methylglyoxal → (R)-S-lactoylglutathionate(1-) | cytosol | 4.4.1.5 | 525367.9.peg.733 | -